One subsystem of Path2Models BMID000000141139, a genome-scale metabolic model of Stenotrophomonas maltophilia (strain R551-3): 7 reactions and 9 genes.
The model assigns no subsystems; reactions are grouped by the KEGG pathway of their KEGG reaction, so a group may be only a fragment of its pathway. Arrows are two-way because the pipeline did not curate directions.

reaction | equation | compartment | EC | gene rule | PMID
4-Maleylacetoacetate cis-trans-isomerase | 4-maleylacetoacetate <-> 4-fumarylacetoacetate(2-) | intracellular | 5.2.1.2 | Smal_0482 or MetaCyc_GH1H_494_MONOMER | -
4-fumarylacetoacetate fumarylhydrolase | H2O + 4-fumarylacetoacetate(2-) <-> H(+) + acetoacetate + fumarate(2-) | intracellular | 3.7.1.2 | Smal_0481 or MetaCyc_GH1H_493_MONOMER or MetaCyc_GH1H_3268_MONOMER | -
Homogentisate:oxygen 1,2-oxidoreductase (decyclizing) | H(+) + 4-maleylacetoacetate <-> homogentisate + dioxygen | intracellular | 1.13.11.5 | Smal_3738 or MetaCyc_GH1H_3816_MONOMER | -
2-phenylacetamide amidohydrolase | H(+) + H2O + 2-phenylacetamide <-> H(+) + NH4(+) + phenylacetate | intracellular | 3.5.1.4 | Smal_0786 | -
R05551 | H2O + acrylamide <-> acrylate + NH4(+) | intracellular | 3.5.1.4, 3.5.1.49 | Smal_0786 or MetaCyc_GH1H_804_MONOMER | -
Acrylonitrile aminohydrolase | H(+) + 2 H2O + acrylonitrile <-> H(+) + acrylate + NH4(+) | intracellular | 3.5.5.1, 3.5.5.5, 3.5.5.7 | - | -
acrylamide hydro-lyase | H2O + acrylonitrile <-> acrylamide | intracellular | 4.2.1.66, 4.2.1.84 | - | -

Genes: Smal_0482, MetaCyc_GH1H_494_MONOMER, Smal_3738, MetaCyc_GH1H_3816_MONOMER, Smal_0481, MetaCyc_GH1H_493_MONOMER, MetaCyc_GH1H_3268_MONOMER, Smal_0786, MetaCyc_GH1H_804_MONOMER

Subsystem: Styrene degradation